A KEGG organism pathway
Organism: Microbacterium sp. Nx66 (Prokaryotes > Bacteria > Actinomycetota > Microbacterium)
Genes are placed on KEGG's reference pathway by orthology. The organism may not use every step.
Only part of this genome's gene assignments is listed here.

[Genes]
* ribA (MICNX66_3357): GTP cyclohydrolase II [K01497; EC 3.5.4.25]
* gadB (MICNX66_3153): glutamate decarboxylase [K01580; EC 4.1.1.15]
* aroH (MICNX66_2124): 3-deoxy-7-phosphoheptulonate synthase [K01626; EC 2.5.1.54]
* MICNX66_0109: Long-chain fatty acid--CoA ligase [K01897; EC 6.2.1.3]
* MICNX66_1615: Long-chain acyl-CoA synthetase [K01897; EC 6.2.1.3]
* MICNX66_1013: Amino acid/amide ABC transporter membrane protein 1, HAAT family [K01997]
* MICNX66_0889: Branched-chain amino acid ABC transporter permease [K01998]
* MICNX66_2353: oligopeptide ABC transporter (ATP-binding protein) (modular protein) [K02031]
* MICNX66_0793: Dipeptide-binding ABC transporter, periplasmic substrate-binding component (TC 3.A.1.5.2) [K02035]
* fbpC (MICNX66_0750): putative spermidine/putrescine transport system ATP-binding protein [K02052]
* secE (MICNX66_2665): preprotein translocase subunit SecE [K03073]
* secY (MICNX66_2729): preprotein translocase subunit SecY [K03076]
* ffh (MICNX66_1568): signal recognition particle subunit SRP54 [K03106; EC 3.6.5.4]
* ftsY (MICNX66_1561): fused signal recognition particle receptor [K03110]
* yliA (MICNX66_0796): oligopeptide transport system ATP-binding protein [K10823, K15583]
* yliA (MICNX66_1156): oligopeptide transport system ATP-binding protein [K10823, K15583]
* yliA (MICNX66_3206): oligopeptide transport system ATP-binding protein [K10823, K15583]
* ribD (MICNX66_1059): diaminohydroxyphosphoribosylaminopyrimidine deaminase / 5-amino-6-(5-phosphoribosylamino)uracil reductase [K11752; EC 3.5.4.26, 1.1.1.193]
* phzB (MICNX66_1395): 2-amino-4-deoxychorismate synthase [K13063; EC 2.6.1.86]

This pathway is Quorum sensing - Microbacterium sp. Nx66.
KEGG pathway minx02024
Class: Cellular Processes > Cellular community - prokaryotes
